Gut microbiome atlas model msp_0033: Pyruvate metabolism
Organism: Bacteroides fragilis 2 (metagenomic species pangenome msp_0033)
13 reactions.
The model file names no subsystems; reactions are grouped by the subsystem or pathway that their identifiers have in BiGG, VMH, KEGG or MetaCyc, so a group may be only a fragment of its pathway.

reaction | equation | compartment | EC | gene rule | PMID
ATP:pyruvate,orthophosphate phosphotransferase | PPi + AMP + Phosphoenolpyruvate → ATP + Phosphate + Pyruvate + H+ | cytosol | 2.7.9.1 | - | -
Acetyl-CoA:formate C-acetyltransferase | CoA + Pyruvate → Acetyl-CoA + Formate | cytosol | 2.3.1.54 | - | -
Acetyl-CoA hydrolase | H2O + Acetyl-CoA → CoA + Acetate + H+ | cytosol | 3.1.2.1 | - | -
Pyruvate:ferricytochrome-b1 oxidoreductase | CO2 + Acetate + 2 H+ + Ferrocytochrome b1 → H2O + Pyruvate + Ferricytochrome b1 | cytosol | 1.2.2.2 | - | -
(S)-Malate:NADP+ oxidoreductase(oxaloacetate-decarboxylating) | NAD + L-Malate ⇌ NADH + CO2 + Pyruvate | cytosol | 1.1.1.38, 1.1.1.39, 1.1.1.40, 4.1.1.3 | - | -
(S)-Malate:NADP+ oxidoreductase(oxaloacetate-decarboxylating) | NADP + L-Malate ⇌ NADPH + CO2 + Pyruvate | cytosol | 1.1.1.38, 1.1.1.39, 1.1.1.40, 4.1.1.3 | - | -
(R)-Lactate:NAD+ oxidoreductase | NADH + Pyruvate + H+ → NAD + D-Lactate | cytosol | 1.1.1.28 | - | -
Oxaloacetate carboxy-lyase | Oxaloacetate + H+ → CO2 + Pyruvate | cytosol | 4.1.1.3 | - | -
Acetyl adenylate:CoA ligase (AMP-forming) | CoA + Acetyl adenylate → AMP + Acetyl-CoA | cytosol | 6.2.1.1 | - | -
Acetate:CoA ligase (AMP-forming) | PPi + Acetyl adenylate → ATP + Acetate + H+ | cytosol | 6.2.1.1 | - | -
S-(2-Hydroxyacyl)glutathione hydrolase | H2O + (R)-S-Lactoylglutathione → GSH + H+ + D-Lactate | cytosol | 3.1.2.6 | - | -
NTP:pyruvate O2-phosphotransferase | Phosphoenolpyruvate + NDP → Pyruvate + NTP | cytosol | 2.7.1.40 | - | -
(R)-S-Lactoylglutathione methylglyoxal-lyase (isomerizing) | (R)-S-Lactoylglutathione → GSH + 2-Oxopropanal | cytosol | 4.4.1.5 | - | -